Organism: Homo sapiens
Category: Metabolic

Description:
A triglyceride (TG, triacylglycerol, TAG, or triacylglyceride) is an ester derived from glycerol and three fatty acids. Triglycerides are the main constituents of body fat in humans and other animals, as well as vegetable fat. They are also present in the blood to enable the bidirectional transference of adipose fat and blood glucose from the liver, and are a major component of human skin oils. (Wikipedia) De novo biosynthesis of triglycerides is also known as the phosphatidic acid pathway, and it is mainly associated with the liver and adipose tissue. All membrane-localized enzymes are coloured dark green in the image. First, dihydroxyacetone phosphate (or glycerone phosphate) from glycolysis is used by the cytosolic enzyme glycerol-3-phosphate dehydrogenase [NAD(+)] to synthesize sn-glycerol 3-phosphate. Second, the mitochondrial outer membrane enzyme glycerol-3-phosphate acyltransferase esterifies an acyl-group to the sn-1 position of sn-glycerol 3-phosphate to form 1-acyl-sn-glycerol 3-phosphate (lysophosphatidic acid or LPA). The next three steps are localized to the endoplasmic reticulum membrane. The enzyme 1-acyl-sn-glycerol-3-phosphate acyltransferase converts LPA into phosphatidic acid (1,2-diacyl-sn-glycerol 3-phosphate) by esterifying an acyl-group to the sn-2 position of the glycerol backbone. Next, magnesium-dependent phosphatidate phosphatase catalyzes the conversion of phosphatidic acid into diacylglycerol. Last, the enzyme diacylglycerol O-acyltransferase synthesizes triacylglycerol from diacylglycerol and a fatty acyl-CoA.

Proteins:
Glycerol-3-phosphate acyltransferase 1, mitochondrial (GPAM, Q9HCL2); Glycerol-3-phosphate dehydrogenase [NAD(+)], cytoplasmic (GPD1, P21695); 1-acyl-sn-glycerol-3-phosphate acyltransferase alpha (AGPAT1, Q99943); Diacylglycerol O-acyltransferase 1 (DGAT1, O75907); Phosphatidate phosphatase LPIN1 (LPIN1, Q14693)

Metabolites:
Adrenoyl-CoA; Coenzyme A; DG(18:1(9Z)/22:4(7Z,10Z,13Z,16Z)/0:0); Dihydroxyacetone phosphate; Glycerol 3-phosphate; Hydrogen Ion; LPA(18:1(9Z)/0:0); NAD; NADH; Nervonoyl-CoA; Oleoyl-CoA; PA(18:1(9Z)/22:4(7Z,10Z,13Z,16Z)); Phosphate; TG(18:1(9Z)/22:4(7Z,10Z,13Z,16Z)/24:1(15Z)); Water

Steps:
1. NADH + Dihydroxyacetone phosphate + Hydrogen Ion => NAD + Glycerol 3-phosphate; enzyme: Glycerol-3-phosphate dehydrogenase [NAD(+)], cytoplasmic (GPD1)
2. Oleoyl-CoA + Glycerol 3-phosphate => Coenzyme A + LPA(18:1(9Z)/0:0); enzyme: Glycerol-3-phosphate acyltransferase 1, mitochondrial (GPAM)
3. LPA(18:1(9Z)/0:0) + Adrenoyl-CoA => Coenzyme A + PA(18:1(9Z)/22:4(7Z,10Z,13Z,16Z)); enzyme: 1-acyl-sn-glycerol-3-phosphate acyltransferase alpha (AGPAT1)
4. Water + PA(18:1(9Z)/22:4(7Z,10Z,13Z,16Z)) => DG(18:1(9Z)/22:4(7Z,10Z,13Z,16Z)/0:0) + Phosphate; enzyme: Phosphatidate phosphatase LPIN1 (LPIN1)
5. Nervonoyl-CoA + DG(18:1(9Z)/22:4(7Z,10Z,13Z,16Z)/0:0) => Coenzyme A + TG(18:1(9Z)/22:4(7Z,10Z,13Z,16Z)/24:1(15Z)); enzyme: Diacylglycerol O-acyltransferase 1 (DGAT1)

Linked pathways:
Glycolysis via Dihydroxyacetone phosphate

References:
PMID 18238778, PMID 21873652, PMID 16214399, PMID 8944226, PMID 24549054, PMID 7772607, PMID 14702039, PMID 17974005

Pathway: De Novo Triacylglycerol Biosynthesis TG(18:1(9Z)/22:4(7Z,10Z,13Z,16Z)/24:1(15Z)) (SMP0022434, PW023309)